A KEGG organism pathway
Organism: Thermococcus profundus (Prokaryotes > Archaea > Methanobacteriota > Thermococcus) (part 2 of 3)
The steps and any description are KEGG's general ones. This genome's genes are matched to them by orthology.

Reaction sequence 21:
2. Carbamoyl phosphate <=> N-Carbamoyl-L-aspartate. Carbamoyl phosphate + L-Aspartate <=> Orthophosphate + N-Carbamoyl-L-aspartate (R01397, EC 2.1.3.2). Catalysed by aspartate carbamoyltransferase catalytic subunit: A3L09_02080; aspartate carbamoyltransferase regulatory subunit: A3L09_02075.
3. N-Carbamoyl-L-aspartate <=> (S)-Dihydroorotate. (S)-Dihydroorotate + H2O <=> N-Carbamoyl-L-aspartate (R01993, EC 3.5.2.3). Catalysed by dihydroorotase: A3L09_10430.
4. (S)-Dihydroorotate <=> Orotate. (S)-Dihydroorotate + NAD+ <=> Orotate + H+ + NADH (R01869, EC 1.3.1.14). Catalysed by dihydroorotate dehydrogenase electron transfer subunit: A3L09_10435; dihydroorotate dehydrogenase (NAD+) catalytic subunit: A3L09_00400.
5. Orotate + 5-Phospho-alpha-D-ribose 1-diphosphate <=> Orotidine 5'-phosphate. Orotidine 5'-phosphate + Diphosphate <=> Orotate + 5-Phospho-alpha-D-ribose 1-diphosphate (R01870, EC 2.4.2.10). Catalysed by orotate phosphoribosyltransferase: A3L09_00485.
6. Orotidine 5'-phosphate <=> UMP. Orotidine 5'-phosphate <=> UMP + CO2 (R00965, EC 4.1.1.23). Catalysed by orotidine-5'-phosphate decarboxylase: A3L09_03230.

Reaction sequence 22:
1. L-Aspartate <=> Iminoaspartate. L-Aspartate + Oxygen <=> Iminoaspartate + Hydrogen peroxide (R00481, EC 1.4.3.16). Catalysed by L-aspartate oxidase: A3L09_09200.
2. Iminoaspartate <=> Quinolinate. Quinolinate + 2 H2O + Orthophosphate <=> Iminoaspartate + Glycerone phosphate (R04292, EC 2.5.1.72). Catalysed by quinolinate synthase: A3L09_09215.
3. Quinolinate <=> Nicotinate D-ribonucleotide. Nicotinate D-ribonucleotide + Diphosphate + CO2 <=> Quinolinate + 5-Phospho-alpha-D-ribose 1-diphosphate (R03348, EC 2.4.2.19). Catalysed by nicotinate-nucleotide pyrophosphorylase (carboxylating): A3L09_09225.
4. Nicotinate D-ribonucleotide <=> Deamino-NAD+. ATP + Nicotinate D-ribonucleotide <=> Diphosphate + Deamino-NAD+ (R03005, EC 2.7.7.1). Catalysed by nicotinamide-nucleotide adenylyltransferase: A3L09_04005.
5. Deamino-NAD+ <=> NAD+. ATP + Deamino-NAD+ + Ammonia <=> AMP + Diphosphate + NAD+ (R00189, EC 6.3.1.5). Catalysed by NAD+ synthase: A3L09_01175.

Reaction sequence 23 (genes listed for only part of it):
1. UDP <=> dUDP. Reaction R02018 (A3L09_10220), as in step 7 of reaction sequence 18.
2. dUDP <=> dUTP. Reaction R02331 (A3L09_00655), as in step 8 of reaction sequence 18.
3. dUTP <=> dUMP. Reaction R02100. No gene is listed for this step.
4. dUMP <=> dTMP. 5,10-Methylenetetrahydrofolate + dUMP + NADPH + H+ <=> Tetrahydrofolate + dTMP + NADP+ (R06613, EC 2.1.1.148). Catalysed by thymidylate synthase (FAD): A3L09_07905.
5. dTMP <=> dTDP. ATP + dTMP <=> ADP + dTDP (R02094, EC 2.7.4.9). Catalysed by dTMP kinase: A3L09_03060.
6. dTDP <=> dTTP. ATP + dTDP <=> ADP + dTTP (R02093, EC 2.7.4.6). Catalysed by nucleoside-diphosphate kinase: A3L09_00655.

Reaction sequence 24 (genes listed for only part of it):
1. IMP <=> Xanthosine 5'-phosphate. IMP + NAD+ + H2O <=> Xanthosine 5'-phosphate + NADH + H+ (R01130, EC 1.1.1.205). Catalysed by IMP dehydrogenase: A3L09_08535.
2. Xanthosine 5'-phosphate <=> GMP. ATP + Xanthosine 5'-phosphate + Ammonia <=> AMP + Diphosphate + GMP (R01230, EC 6.3.5.2). Catalysed by GMP synthase (glutamine-hydrolysing): A3L09_08540, A3L09_08555. Alternatively: ATP + Xanthosine 5'-phosphate + L-Glutamine + H2O <=> AMP + Diphosphate + GMP + L-Glutamate (R01231, EC 6.3.5.2). Catalysed by GMP synthase (glutamine-hydrolysing): A3L09_08540, A3L09_08555.
3. GMP <=> GDP. Reaction R00332. No gene is listed for this step.
4. GDP <=> GTP. ATP + GDP <=> ADP + GTP (R00330, EC 2.7.4.6). Catalysed by nucleoside-diphosphate kinase: A3L09_00655.

Reaction sequence 25 (genes listed for only part of it):
1. Glycine + Lipoylprotein <=> [Protein]-S8-aminomethyldihydrolipoyllysine + CO2 (R03425, EC 1.4.4.2). Catalysed by glycine cleavage system P protein (glycine dehydrogenase) subunit 1: A3L09_03790; glycine cleavage system P protein (glycine dehydrogenase) subunit 2: A3L09_03775.
2. [Protein]-S8-aminomethyldihydrolipoyllysine + Tetrahydrofolate <=> Dihydrolipoylprotein + 5,10-Methylenetetrahydrofolate + Ammonia (R04125, EC 2.1.2.10). Catalysed by glycine cleavage system T protein (aminomethyltransferase): A3L09_10325.
3. Dihydrolipoylprotein <=> Lipoylprotein. Reaction R03815. No gene is listed for this step.
4. From the substrate of step 2: Glycine + Tetrahydrofolate <=> Ammonia + 5,10-Methylenetetrahydrofolate. Glycine + Tetrahydrofolate + NAD+ <=> 5,10-Methylenetetrahydrofolate + Ammonia + CO2 + NADH + H+ (R01221, EC 1.4.1.27). Catalysed by glycine cleavage system P protein (glycine dehydrogenase) subunit 1: A3L09_03790; glycine cleavage system P protein (glycine dehydrogenase) subunit 2: A3L09_03775; glycine cleavage system T protein (aminomethyltransferase): A3L09_10325; glycine cleavage system H protein: A3L09_08225.

Reaction sequence 26 (genes listed for only part of it):
1. 5-(2-Hydroxyethyl)-4-methylthiazole <=> 4-Methyl-5-(2-phosphooxyethyl)thiazole. Reaction R04448. No gene is listed for this step.
2. New starting compound: 4-Amino-5-hydroxymethyl-2-methylpyrimidine <=> 4-Amino-2-methyl-5-(phosphooxymethyl)pyrimidine. ATP + 4-Amino-5-hydroxymethyl-2-methylpyrimidine <=> ADP + 4-Amino-2-methyl-5-(phosphooxymethyl)pyrimidine (R03471, EC 2.7.1.49). Catalysed by hydroxymethylpyrimidine kinase / phosphomethylpyrimidine kinase / thiamine-phosphate diphosphorylase: A3L09_06400.
3. 4-Amino-2-methyl-5-(phosphooxymethyl)pyrimidine <=> 4-Amino-5-hydroxymethyl-2-methylpyrimidine diphosphate. Reaction R04509 (A3L09_06400), as in step 4 of reaction sequence 8.
4. 4-Amino-5-hydroxymethyl-2-methylpyrimidine diphosphate + 4-Methyl-5-(2-phosphooxyethyl)thiazole <=> Thiamin monophosphate. 4-Amino-5-hydroxymethyl-2-methylpyrimidine diphosphate + 4-Methyl-5-(2-phosphooxyethyl)thiazole <=> Diphosphate + Thiamin monophosphate (R03223, EC 2.5.1.3). Catalysed by hydroxymethylpyrimidine kinase / phosphomethylpyrimidine kinase / thiamine-phosphate diphosphorylase: A3L09_06400.

Reaction sequence 27 (genes listed for only part of it):
1. D-Fructose 6-phosphate <=> D-Glucosamine 6-phosphate. Reaction R00768 (A3L09_06855, A3L09_08975), as in step 1 of reaction sequence 13.
2. D-Glucosamine 6-phosphate <=> D-Galactosamine 6-phosphate. Reaction R12220. No gene is listed for this step.
3. D-Galactosamine 6-phosphate <=> alpha-D-Galactosamine 1-phosphate. Reaction R12221. No gene is listed for this step.
4. alpha-D-Galactosamine 1-phosphate <=> N-Acetyl-alpha-D-galactosamine 1-phosphate. Acetyl-CoA + alpha-D-Galactosamine 1-phosphate <=> CoA + N-Acetyl-alpha-D-galactosamine 1-phosphate (R12242, EC 2.3.1.276). Catalysed by UDP-N-acetylglucosamine diphosphorylase / glucose-1-phosphate thymidylyltransferase / UDP-N-acetylgalactosamine diphosphorylase / glucosamine-1-phosphate N-acetyltransferase / galactosamine-1-phosphate N-acetyltransferase: A3L09_08885.
5. N-Acetyl-alpha-D-galactosamine 1-phosphate <=> UDP-N-acetyl-D-galactosamine. UTP + N-Acetyl-alpha-D-galactosamine 1-phosphate <=> Diphosphate + UDP-N-acetyl-D-galactosamine (R10183, EC 2.7.7.83). Catalysed by UDP-N-acetylglucosamine diphosphorylase / glucose-1-phosphate thymidylyltransferase / UDP-N-acetylgalactosamine diphosphorylase / glucosamine-1-phosphate N-acetyltransferase / galactosamine-1-phosphate N-acetyltransferase: A3L09_08885.

Reaction sequence 28 (genes listed for only part of it):
1. 3-Phospho-D-glycerate <=> 3-Phosphonooxypyruvate. 3-Phospho-D-glycerate + NAD+ <=> 3-Phosphonooxypyruvate + NADH + H+ (R01513, EC 1.1.1.95). Catalysed by D-3-phosphoglycerate dehydrogenase / 2-oxoglutarate reductase: A3L09_10495.
2. 3-Phosphonooxypyruvate <=> O-Phospho-L-serine. Reaction R04173. No gene is listed for this step.
3. O-Phospho-L-serine <=> L-Serine. O-Phospho-L-serine + H2O <=> L-Serine + Orthophosphate (R00582, EC 3.1.3.3). Catalysed by phosphoserine phosphatase: A3L09_06025.

Reaction sequence 29 (genes listed for only part of it):
1. L-Methionine <=> S-Adenosyl-L-methionine. Orthophosphate + Diphosphate + S-Adenosyl-L-methionine <=> ATP + L-Methionine + H2O (R00177, EC 2.5.1.6). Catalysed by S-adenosylmethionine synthetase: A3L09_09275.
2. S-Adenosyl-L-methionine <=> S-Adenosyl-L-homocysteine. Reaction R04858. No gene is listed for this step.
3. S-Adenosyl-L-homocysteine <=> L-Homocysteine. S-Adenosyl-L-homocysteine + H2O <=> Adenosine + L-Homocysteine (R00192, EC 3.13.2.1). Catalysed by adenosylhomocysteinase: A3L09_04560.
4. L-Serine + L-Homocysteine <=> L-Cystathionine. Reaction R01290. No gene is listed for this step.

Reaction sequence 30 (genes listed for only part of it):
1. Propanoyl-CoA <=> (S)-Methylmalonyl-CoA. Reaction R01859. No gene is listed for this step.
2. (S)-Methylmalonyl-CoA <=> (R)-Methylmalonyl-CoA. (R)-Methylmalonyl-CoA <=> (S)-Methylmalonyl-CoA (R02765, EC 5.1.99.1). Catalysed by methylmalonyl-CoA/ethylmalonyl-CoA epimerase: A3L09_02940.
3. (R)-Methylmalonyl-CoA <=> Succinyl-CoA (R00833, EC 5.4.99.2). Catalysed by methylmalonyl-CoA mutase, N-terminal domain: A3L09_07475; methylmalonyl-CoA mutase, C-terminal domain: A3L09_02930.

Reaction sequence 31:
1. Starch <=> D-Glucose 1-phosphate. Starch + Orthophosphate <=> Amylose + D-Glucose 1-phosphate (R02111, EC 2.4.1.1). Catalysed by glycogen phosphorylase: A3L09_03075; 4-alpha-glucanotransferase: A3L09_01880.
2. D-Glucose 1-phosphate <=> D-Glucose 6-phosphate (R08639, EC 5.4.2.2). Catalysed by phosphomannomutase / phosphoglucomutase: A3L09_08750.

Further reactions:
  Acetoacetyl-[acp] <=> (3R)-3-Hydroxybutanoyl-[acyl-carrier protein]. (3R)-3-Hydroxybutanoyl-[acyl-carrier protein] + NADP+ <=> Acetoacetyl-[acp] + NADPH + H+ (R04533, EC 1.1.1.100). Catalysed by 3-oxoacyl-[acyl-carrier protein] reductase: A3L09_06280, A3L09_06420.
  3-Oxohexanoyl-[acp] <=> (3R)-3-Hydroxyhexanoyl-[acyl-carrier protein]. (3R)-3-Hydroxyhexanoyl-[acyl-carrier protein] + NADP+ <=> 3-Oxohexanoyl-[acp] + NADPH + H+ (R04953, EC 1.1.1.100). Catalysed by 3-oxoacyl-[acyl-carrier protein] reductase: A3L09_06280, A3L09_06420.
  3-Oxooctanoyl-[acp] <=> (3R)-3-Hydroxyoctanoyl-[acyl-carrier protein]. (3R)-3-Hydroxyoctanoyl-[acyl-carrier protein] + NADP+ <=> 3-Oxooctanoyl-[acp] + NADPH + H+ (R04536, EC 1.1.1.100). Catalysed by 3-oxoacyl-[acyl-carrier protein] reductase: A3L09_06280, A3L09_06420.
  3-Oxodecanoyl-[acp] <=> (3R)-3-Hydroxydecanoyl-[acyl-carrier protein]. (3R)-3-Hydroxydecanoyl-[acyl-carrier protein] + NADP+ <=> 3-Oxodecanoyl-[acp] + NADPH (R04534, EC 1.1.1.100). Catalysed by 3-oxoacyl-[acyl-carrier protein] reductase: A3L09_06280, A3L09_06420.
  3-Oxododecanoyl-[acp] <=> (3R)-3-Hydroxydodecanoyl-[acyl-carrier protein]. (3R)-3-Hydroxydodecanoyl-[acyl-carrier protein] + NADP+ <=> 3-Oxododecanoyl-[acp] + NADPH + H+ (R04964, EC 1.1.1.100). Catalysed by 3-oxoacyl-[acyl-carrier protein] reductase: A3L09_06280, A3L09_06420.
  3-Oxotetradecanoyl-[acp] <=> (3R)-3-Hydroxytetradecanoyl-[acyl-carrier protein]. (3R)-3-Hydroxytetradecanoyl-[acyl-carrier protein] + NADP+ <=> 3-Oxotetradecanoyl-[acp] + NADPH + H+ (R04566, EC 1.1.1.100). Catalysed by 3-oxoacyl-[acyl-carrier protein] reductase: A3L09_06280, A3L09_06420.
  3-Oxohexadecanoyl-[acp] <=> (3R)-3-Hydroxypalmitoyl-[acyl-carrier protein]. (3R)-3-Hydroxypalmitoyl-[acyl-carrier protein] + NADP+ <=> 3-Oxohexadecanoyl-[acp] + NADPH + H+ (R04543, EC 1.1.1.100). Catalysed by 3-oxoacyl-[acyl-carrier protein] reductase: A3L09_06280, A3L09_06420.
  3-Oxohexanoyl-CoA <=> Butanoyl-CoA + Acetyl-CoA. Acetyl-CoA + Butanoyl-CoA <=> CoA + 3-Oxohexanoyl-CoA (R01177, EC 2.3.1.9). Catalysed by acetyl-CoA C-acetyltransferase: A3L09_09920.
  Fumarate <=> (S)-Malate. (S)-Malate <=> Fumarate + H2O (R01082, EC 4.2.1.2). Catalysed by fumarate hydratase subunit alpha: A3L09_10500; fumarate hydratase subunit beta: A3L09_10505.
  Acetyl-CoA <=> Pyruvate. 2 Reduced ferredoxin + Acetyl-CoA + CO2 + 2 H+ <=> 2 Oxidized ferredoxin + Pyruvate + CoA (R01196, EC 1.2.7.1, 1.2.7.11). Catalysed by pyruvate ferredoxin oxidoreductase alpha subunit: porA (A3L09_01330); pyruvate ferredoxin oxidoreductase beta subunit: A3L09_01335; pyruvate ferredoxin oxidoreductase delta subunit: porD (A3L09_01325); 2-oxoglutarate/2-oxoacid ferredoxin oxidoreductase subunit alpha: A3L09_06550, A3L09_06575; 2-oxoglutarate/2-oxoacid ferredoxin oxidoreductase subunit beta: A3L09_06555, A3L09_06580; 2-oxoisovalerate/pyruvate ferredoxin oxidoreductase gamma subunit: A3L09_01305.
  Pyruvate <=> Phosphoenolpyruvate. ATP + Pyruvate + H2O <=> AMP + Phosphoenolpyruvate + Orthophosphate (R00199, EC 2.7.9.2). Catalysed by pyruvate, water dikinase: A3L09_04740.
  Pyruvate <=> Oxaloacetate. ATP + Pyruvate + HCO3- <=> ADP + Orthophosphate + Oxaloacetate (R00344, EC 6.4.1.1). Catalysed by pyruvate carboxylase subunit B: A3L09_09660.
  Succinyl-CoA <=> 2-Oxoglutarate. 2 Reduced ferredoxin + Succinyl-CoA + CO2 + 2 H+ <=> 2 Oxidized ferredoxin + 2-Oxoglutarate + CoA (R01197, EC 1.2.7.11, 1.2.7.3). Catalysed by 2-oxoglutarate/2-oxoacid ferredoxin oxidoreductase subunit alpha: A3L09_06550, A3L09_06575; 2-oxoglutarate/2-oxoacid ferredoxin oxidoreductase subunit beta: A3L09_06555, A3L09_06580; 2-oxoglutarate ferredoxin oxidoreductase subunit delta: A3L09_06545; 2-oxoglutarate ferredoxin oxidoreductase subunit gamma: A3L09_06570, A3L09_06585.
  (2S)-Ethylmalonyl-CoA <=> (2R)-Ethylmalonyl-CoA (R09979, EC 5.1.99.1). Catalysed by methylmalonyl-CoA/ethylmalonyl-CoA epimerase: A3L09_02940.
  2-Oxoglutarate <=> L-Glutamate. L-Glutamate + NADP+ + H2O <=> 2-Oxoglutarate + Ammonia + NADPH + H+ (R00248, EC 1.4.1.13, 1.4.1.3). Catalysed by glutamate dehydrogenase (NAD(P)+): A3L09_03580; glutamate synthase (NADPH) small chain: A3L09_00320, A3L09_01350, A3L09_07050, A3L09_08255.
  CO2 + D-Ribulose 1,5-bisphosphate <=> 3-Phospho-D-glycerate. D-Ribulose 1,5-bisphosphate + CO2 + H2O <=> 2 3-Phospho-D-glycerate (R00024, EC 4.1.1.39). Catalysed by ribulose-bisphosphate carboxylase large chain: A3L09_07310.
  D-Erythrose 4-phosphate + Glycerone phosphate <=> Sedoheptulose 1,7-bisphosphate. Sedoheptulose 1,7-bisphosphate <=> Glycerone phosphate + D-Erythrose 4-phosphate (R01829, EC 4.1.2.13). Catalysed by fructose-bisphosphate aldolase, class I: A3L09_05840.
  6-(Hydroxymethyl)-7,8-dihydropterin <=> 6-Hydroxymethyl-7,8-dihydropterin diphosphate. ATP + 6-(Hydroxymethyl)-7,8-dihydropterin <=> AMP + 6-Hydroxymethyl-7,8-dihydropterin diphosphate (R03503, EC 2.7.6.3). Catalysed by 2-amino-4-hydroxy-6-hydroxymethyldihydropteridine diphosphokinase: A3L09_03850.
  6-(Hydroxymethyl)-7,8-dihydropterin <=> Dihydropteroate. 6-(Hydroxymethyl)-7,8-dihydropterin + 4-Aminobenzoate <=> Dihydropteroate + H2O (R03066, EC 2.5.1.15). Catalysed by dihydropteroate synthase: A3L09_05400.
  6-Hydroxymethyl-7,8-dihydropterin diphosphate <=> Dihydropteroate. 6-Hydroxymethyl-7,8-dihydropterin diphosphate + 4-Aminobenzoate <=> Diphosphate + Dihydropteroate (R03067, EC 2.5.1.15). Catalysed by dihydropteroate synthase: A3L09_05400.
  5'-Methylthioadenosine <=> S-Methyl-5-thio-D-ribose 1-phosphate. 5'-Methylthioadenosine + Orthophosphate <=> Adenine + S-Methyl-5-thio-D-ribose 1-phosphate (R01402, EC 2.4.2.28). Catalysed by 5'-methylthioadenosine phosphorylase: A3L09_00780.
  S-Methyl-5-thio-D-ribose 1-phosphate <=> S-Methyl-5-thio-D-ribulose 1-phosphate (R04420, EC 5.3.1.23). Catalysed by methylthioribose-1-phosphate isomerase: A3L09_04380.
  CTP + D-Ribitol 5-phosphate <=> CDP-ribitol. CTP + D-Ribitol 5-phosphate <=> Diphosphate + CDP-ribitol (R02921, EC 2.7.7.40). Catalysed by ribitol-5-phosphate 2-dehydrogenase (NADP+) / D-ribitol-5-phosphate cytidylyltransferase: A3L09_01820.
  L-2-Aminoadipate <=> 2-Oxoadipate. L-2-Aminoadipate + 2-Oxoglutarate <=> 2-Oxoadipate + L-Glutamate (R01939, EC 2.6.1.39). Catalysed by 2-aminoadipate transaminase: A3L09_04975.
  3-(Imidazol-4-yl)-2-oxopropyl phosphate <=> L-Histidinol phosphate. L-Histidinol phosphate + 2-Oxoglutarate <=> 3-(Imidazol-4-yl)-2-oxopropyl phosphate + L-Glutamate (R03243, EC 2.6.1.9). Catalysed by histidinol-phosphate aminotransferase: A3L09_09470.
  Glycine <=> L-Serine. 5,10-Methylenetetrahydrofolate + Glycine + H2O <=> Tetrahydrofolate + L-Serine (R00945, EC 2.1.2.1). Catalysed by glycine hydroxymethyltransferase: A3L09_07345.
  Hydroxypyruvate <=> D-Glycerate. D-Glycerate + NAD+ <=> Hydroxypyruvate + NADH + H+ (R01388, EC 1.1.1.26). Catalysed by glyoxylate reductase: A3L09_00705, A3L09_09455.
  D-Glycerate <=> 2-Phospho-D-glycerate. D-Glycerate + ATP <=> 2-Phospho-D-glycerate + ADP (R08572, EC 2.7.1.165). Catalysed by glycerate 2-kinase: A3L09_08625.
  alpha-D-Glucose 6-phosphate <=> beta-D-Glucose 6-phosphate (R02739, EC 5.3.1.9). Catalysed by glucose-6-phosphate isomerase, archaeal: A3L09_08110.
  L-Glutamate <=> L-Glutamyl-tRNA(Glu). tRNA(Glu) + L-Glutamate + ATP <=> L-Glutamyl-tRNA(Glu) + Diphosphate + AMP (R05578, EC 6.1.1.17). Catalysed by glutamyl-tRNA synthetase: gltX (A3L09_03085).
  Protoporphyrinogen IX <=> Protoporphyrin. Protoporphyrinogen IX + 3 Quinone <=> Protoporphyrin + 3 Hydroquinone (R09489, EC 1.3.5.3). Catalysed by menaquinone-dependent protoporphyrinogen oxidase: A3L09_01440.
  Protoporphyrin <=> Heme. Protoporphyrin + Fe2+ <=> Heme + 2 H+ (R00310, EC 4.98.1.1). Catalysed by protoporphyrin/coproporphyrin ferrochelatase: A3L09_01490.
  2-Phosphoglycolate <=> Glycolate. 2-Phosphoglycolate + H2O <=> Glycolate + Orthophosphate (R01334, EC 3.1.3.18). Catalysed by phosphoglycolate phosphatase: A3L09_04130.
  Glyoxylate + L-Glutamate <=> 2-Oxoglutarate + Glycine. Glycine + 2-Oxoglutarate <=> Glyoxylate + L-Glutamate (R00372, EC 2.6.1.-). Catalysed by 2-aminoadipate transaminase: A3L09_04975.
  Glyoxylate <=> Glycine. L-Alanine + Glyoxylate <=> Pyruvate + Glycine (R00369, EC 2.6.1.-). Catalysed by 2-aminoadipate transaminase: A3L09_04975.
  3-Ketoglutaryl-[acp] methyl ester <=> 3-Hydroxyglutaryl-[acp] methyl ester. 3-Ketoglutaryl-[acp] methyl ester + NADPH + H+ <=> 3-Hydroxyglutaryl-[acp] methyl ester + NADP+ (R10116, EC 1.1.1.100). Catalysed by 3-oxoacyl-[acyl-carrier protein] reductase: A3L09_06280, A3L09_06420.
  3-Ketopimeloyl-[acp] methyl ester <=> 3-Hydroxypimeloyl-[acp] methyl ester. 3-Ketopimeloyl-[acp] methyl ester + NADPH + H+ <=> 3-Hydroxypimeloyl-[acp] methyl ester + NADP+ (R10120, EC 1.1.1.100). Catalysed by 3-oxoacyl-[acyl-carrier protein] reductase: A3L09_06280, A3L09_06420.
  Adenylyl-[sulfur-carrier protein] <=> Thiocarboxy-[sulfur-carrier protein]. [Enzyme]-S-sulfanylcysteine + Adenylyl-[sulfur-carrier protein] + Reduced acceptor <=> AMP + Thiocarboxy-[sulfur-carrier protein] + [Enzyme]-cysteine + Acceptor (R07461, EC 2.8.1.4). Catalysed by tRNA uracil 4-sulfurtransferase: A3L09_04655, A3L09_04665.
  Demethylmenaquinol <=> Menaquinol. Demethylmenaquinol + S-Adenosyl-L-methionine <=> Menaquinol + S-Adenosyl-L-homocysteine (R09736, EC 2.1.1.163). Catalysed by demethylmenaquinone methyltransferase / 2-methoxy-6-polyprenyl-1,4-benzoquinol methylase: A3L09_01405.
  4-Hydroxybenzoate + all-trans-Polyprenyl diphosphate <=> 4-Hydroxy-3-polyprenylbenzoate. all-trans-Polyprenyl diphosphate + 4-Hydroxybenzoate <=> 4-Hydroxy-3-polyprenylbenzoate + Diphosphate (R05000, EC 2.5.1.39). Catalysed by 4-hydroxybenzoate polyprenyltransferase: A3L09_01425.
  4-Hydroxy-3-polyprenylbenzoate <=> 2-Polyprenylphenol. 2-Polyprenylphenol + CO2 <=> 4-Hydroxy-3-polyprenylbenzoate (R04985, EC 4.1.1.98). Catalysed by 4-hydroxy-3-polyprenylbenzoate decarboxylase: A3L09_01430; flavin prenyltransferase: A3L09_07980.
  2-Methoxy-6-all-trans-polyprenyl-1,4-benzoquinol <=> 5-Methoxy-2-methyl-3-(all-trans-polyprenyl)benzene-1,4-diol. S-Adenosyl-L-methionine + 2-Methoxy-6-all-trans-polyprenyl-1,4-benzoquinol <=> S-Adenosyl-L-homocysteine + 5-Methoxy-2-methyl-3-(all-trans-polyprenyl)benzene-1,4-diol (R09737, EC 2.1.1.201). Catalysed by demethylmenaquinone methyltransferase / 2-methoxy-6-polyprenyl-1,4-benzoquinol methylase: A3L09_01405.
  L-Aspartate 4-semialdehyde <=> (2S,4S)-4-Hydroxy-2,3,4,5-tetrahydrodipicolinate. L-Aspartate 4-semialdehyde + Pyruvate <=> (2S,4S)-4-Hydroxy-2,3,4,5-tetrahydrodipicolinate + H2O (R10147, EC 4.3.3.7). Catalysed by 4-hydroxy-tetrahydrodipicolinate synthase: A3L09_05165, A3L09_07685.
  UDP-glucose <=> UDP-glucuronate. UDP-glucose + H2O + 2 NAD+ <=> UDP-glucuronate + 2 NADH + 2 H+ (R00286, EC 1.1.1.22). Catalysed by UDPglucose 6-dehydrogenase: A3L09_01805.
  N-Succinyl-LL-2,6-diaminoheptanedioate <=> LL-2,6-Diaminoheptanedioate. N-Succinyl-LL-2,6-diaminoheptanedioate + H2O <=> Succinate + LL-2,6-Diaminoheptanedioate (R02734, EC 3.5.1.18). Catalysed by succinyl-diaminopimelate desuccinylase: A3L09_09120.
  L-Aspartate 4-semialdehyde <=> L-Homoserine. L-Homoserine + NAD+ <=> L-Aspartate 4-semialdehyde + NADH + H+ (R01773, EC 1.1.1.3). Catalysed by homoserine dehydrogenase: A3L09_02335.
  L-Aspartate 4-semialdehyde <=> L-Homoserine. L-Homoserine + NADP+ <=> L-Aspartate 4-semialdehyde + NADPH + H+ (R01775, EC 1.1.1.3). Catalysed by homoserine dehydrogenase: A3L09_02335.
  Coproporphyrin III <=> Fe-coproporphyrin III. Fe-coproporphyrin III + 2 H+ <=> Coproporphyrin III + Fe2+ (R11329, EC 4.99.1.9). Catalysed by protoporphyrin/coproporphyrin ferrochelatase: A3L09_01490.
  Oxaloacetate <=> L-Aspartate. L-Aspartate + 2-Oxoglutarate <=> Oxaloacetate + L-Glutamate (R00355, EC 2.6.1.1). Catalysed by aspartate aminotransferase: A3L09_03190.
  Pyruvate <=> L-Alanine. L-Alanine + 2-Oxoglutarate <=> Pyruvate + L-Glutamate (R00258, EC 2.6.1.2). Catalysed by alanine-synthesizing transaminase: A3L09_08125.
  Coenzyme M 7-mercaptoheptanoylthreonine-phosphate heterodisulfide <=> Coenzyme B + Coenzyme M. Coenzyme B + Coenzyme M + 2 Reduced ferredoxin + 2 CO2 + 2 H+ <=> Coenzyme M 7-mercaptoheptanoylthreonine-phosphate heterodisulfide + 2 Oxidized ferredoxin + 2 Formate (R11944, EC 1.8.98.6). Catalysed by formate dehydrogenase (coenzyme F420) alpha subunit: A3L09_08935.
  N-Acetyl-L-citrulline <=> L-Citrulline. N-Acetyl-L-citrulline + H2O <=> Acetate + L-Citrulline (R09107, EC 3.5.1.16). Catalysed by acetylornithine deacetylase: A3L09_04350.
  Indoleglycerol phosphate <=> Indole. Indoleglycerol phosphate <=> Indole + D-Glyceraldehyde 3-phosphate (R02340, EC 4.2.1.20). Catalysed by tryptophan synthase beta chain: A3L09_03650.
  7,8-Dihydroneopterin 3'-triphosphate <=> 6-Carboxy-5,6,7,8-tetrahydropterin. 7,8-Dihydroneopterin 3'-triphosphate + H2O <=> 6-Carboxy-5,6,7,8-tetrahydropterin + Acetaldehyde + Triphosphate (R09959, EC 4.1.2.50). Catalysed by 6-pyruvoyltetrahydropterin/6-carboxytetrahydropterin synthase: A3L09_03535.
  6-Carboxy-5,6,7,8-tetrahydropterin <=> 7-Carboxy-7-carbaguanine. 6-Carboxy-5,6,7,8-tetrahydropterin <=> 7-Carboxy-7-carbaguanine + Ammonia (R10002, EC 4.3.99.3). Catalysed by 7-carboxy-7-deazaguanine synthase: A3L09_05875.
  7-Carboxy-7-carbaguanine <=> 7-Cyano-7-carbaguanine. 2 ATP + Ammonia + 7-Carboxy-7-carbaguanine <=> 2 AMP + 2 Diphosphate + 7-Cyano-7-carbaguanine (R09978, EC 6.3.4.20). Catalysed by 7-cyano-7-deazaguanine synthase: A3L09_00415.
  CO2 <=> CO. CO + H2O + 2 Oxidized ferredoxin <=> CO2 + 2 Reduced ferredoxin + 2 H+ (R07157, EC 1.2.7.4). Catalysed by anaerobic carbon-monoxide dehydrogenase iron sulfur subunit: A3L09_01365, A3L09_03560; anaerobic carbon-monoxide dehydrogenase catalytic subunit: A3L09_01360.
  IMP <=> Inosine. IMP + H2O <=> Inosine + Orthophosphate (R01126, EC 3.1.3.5). Catalysed by 5'/3'-nucleotidase: A3L09_06520.
  AMP <=> Adenosine. AMP + H2O <=> Adenosine + Orthophosphate (R00183, EC 3.1.3.5). Catalysed by 5'/3'-nucleotidase: A3L09_06520.
  3-Ureidopropionate <=> beta-Alanine. 3-Ureidopropionate + H2O <=> beta-Alanine + CO2 + Ammonia (R00905, EC 3.5.1.6). Catalysed by beta-ureidopropionase: A3L09_06130.
  (R)-3-Ureidoisobutyrate <=> (R)-3-Amino-2-methylpropanoate. (R)-3-Ureidoisobutyrate + H2O <=> (R)-3-Amino-2-methylpropanoate + CO2 + Ammonia (R04666, EC 3.5.1.6). Catalysed by beta-ureidopropionase: A3L09_06130.
  Maleic acid <=> Fumarate (R01087, EC 5.2.1.1). Catalysed by maleate isomerase: A3L09_05510.
  7,8-Dihydroneopterin 3'-triphosphate <=> 6-Pyruvoyltetrahydropterin. 7,8-Dihydroneopterin 3'-triphosphate <=> 6-Pyruvoyltetrahydropterin + Triphosphate (R04286, EC 4.2.3.12). Catalysed by 6-pyruvoyltetrahydropterin/6-carboxytetrahydropterin synthase: A3L09_03535.
  L-Tyrosine <=> Tyramine. L-Tyrosine <=> Tyramine + CO2 (R00736, EC 4.1.1.25). Catalysed by tyrosine decarboxylase / aspartate 1-decarboxylase: A3L09_01855.
  Ammonia <=> L-Glutamine. ATP + L-Glutamate + Ammonia <=> ADP + Orthophosphate + L-Glutamine (R00253, EC 6.3.1.2). Catalysed by glutamine synthetase: A3L09_10390.
  Carbamoyl phosphate <=> L-Citrulline. Carbamoyl phosphate + L-Ornithine <=> Orthophosphate + L-Citrulline (R01398, EC 2.1.3.3). Catalysed by ornithine carbamoyltransferase: A3L09_07915.
  Indoleglycerol phosphate <=> L-Tryptophan. L-Serine + Indoleglycerol phosphate <=> L-Tryptophan + D-Glyceraldehyde 3-phosphate + H2O (R02722, EC 4.2.1.20). Catalysed by tryptophan synthase beta chain: A3L09_03650.
  N-Acetylornithine <=> L-Ornithine. N-Acetylornithine + H2O <=> Acetate + L-Ornithine (R00669, EC 3.5.1.16). Catalysed by acetylornithine deacetylase: A3L09_04350.
  D-Glyceraldehyde <=> D-Glycerate. D-Glyceraldehyde + H2O + Oxidized ferredoxin <=> D-Glycerate + H+ + Reduced ferredoxin (R08571, EC 1.2.7.5). Catalysed by aldehyde:ferredoxin oxidoreductase: A3L09_03020, A3L09_03305, A3L09_03550, A3L09_04250, A3L09_08420.
  L-Tyrosine <=> 3-(4-Hydroxyphenyl)pyruvate. L-Tyrosine + 2-Oxoglutarate <=> 3-(4-Hydroxyphenyl)pyruvate + L-Glutamate (R00734, EC 2.6.1.1, 2.6.1.9). Catalysed by aspartate aminotransferase: A3L09_03190; histidinol-phosphate aminotransferase: A3L09_09470.
  L-Aspartate <=> beta-Alanine. L-Aspartate <=> beta-Alanine + CO2 (R00489, EC 4.1.1.11). Catalysed by tyrosine decarboxylase / aspartate 1-decarboxylase: A3L09_01855.
  O-Phospho-L-homoserine <=> L-Threonine. O-Phospho-L-homoserine + H2O <=> L-Threonine + Orthophosphate (R01466, EC 4.2.3.1). Catalysed by threonine synthase: A3L09_02115, A3L09_04290.
  Dephospho-CoA <=> CoA. ATP + Dephospho-CoA <=> ADP + CoA (R00130, EC 2.7.1.24). Catalysed by dephospho-CoA kinase: A3L09_02065.
  1D-myo-Inositol 3-phosphate <=> myo-Inositol. 1D-myo-Inositol 3-phosphate + H2O <=> myo-Inositol + Orthophosphate (R01187, EC 3.1.3.25). Catalysed by myo-inositol-1(or 4)-monophosphatase: A3L09_06785.
  3'-Phosphoadenylyl sulfate <=> Sulfite. Thioredoxin + 3'-Phosphoadenylyl sulfate <=> Thioredoxin disulfide + Sulfite + Adenosine 3',5'-bisphosphate (R02021, EC 1.8.4.8). Catalysed by phosphoadenosine phosphosulfate reductase: A3L09_09550.
  UDP-alpha-D-galactose <=> UDP-glucose. UDP-glucose <=> UDP-alpha-D-galactose (R00291, EC 5.1.3.2). Catalysed by UDP-glucose 4-epimerase: A3L09_01840, A3L09_06940.
  GMP <=> Guanosine. GMP + H2O <=> Guanosine + Orthophosphate (R01227, EC 3.1.3.5). Catalysed by 5'/3'-nucleotidase: A3L09_06520.
  Phenylpyruvate <=> L-Phenylalanine. L-Phenylalanine + 2-Oxoglutarate <=> Phenylpyruvate + L-Glutamate (R00694, EC 2.6.1.1, 2.6.1.9). Catalysed by aspartate aminotransferase: A3L09_03190; histidinol-phosphate aminotransferase: A3L09_09470.
  4-Aminobutanoate <=> Succinate semialdehyde. 4-Aminobutanoate + 2-Oxoglutarate <=> Succinate semialdehyde + L-Glutamate (R01648, EC 2.6.1.19). Catalysed by 4-aminobutyrate aminotransferase: A3L09_01030, A3L09_07790.
  alpha-D-Glucose 6-phosphate <=> D-Glucose 1-phosphate. D-Glucose 1-phosphate <=> alpha-D-Glucose 6-phosphate (R00959, EC 5.4.2.2). Catalysed by phosphomannomutase / phosphoglucomutase: A3L09_08750.
  Fe-coproporphyrin III <=> Heme. Fe-coproporphyrin III + 2 S-Adenosyl-L-methionine <=> Heme + 2 CO2 + 2 5'-Deoxyadenosine + 2 L-Methionine (R12002, EC 1.3.98.6). Catalysed by AdoMet-dependent heme synthase: A3L09_01460.
  Ubiquinone + NADH + H+ => Ubiquinol + NAD+. Ubiquinone + NADH + H+ + 4 H+ <=> Ubiquinol + NAD+ + 4 H+ (R11945, EC 7.1.1.2). Catalysed by NADH-quinone oxidoreductase subunit B: A3L09_07765; NADH-quinone oxidoreductase subunit C: A3L09_07770; NADH-quinone oxidoreductase subunit D: A3L09_07775; NADH-quinone oxidoreductase subunit E: A3L09_05725; NADH-quinone oxidoreductase subunit F: A3L09_05720; NADH-quinone oxidoreductase subunit H: A3L09_07760; NADH-quinone oxidoreductase subunit I: A3L09_07780; NADH-quinone oxidoreductase subunit M: A3L09_07755.
  D-Ribose 5-phosphate <=> 5-Phospho-alpha-D-ribose 1-diphosphate. ATP + D-Ribose 5-phosphate <=> AMP + 5-Phospho-alpha-D-ribose 1-diphosphate (R01049, EC 2.7.6.1). Catalysed by ribose-phosphate pyrophosphokinase: A3L09_02210.
  ADP + Orthophosphate <=> ATP + H2O. ATP + H2O <=> ADP + Orthophosphate (R00086, EC 3.6.1.15). Catalysed by nucleoside-triphosphatase: A3L09_04385.
  D-Ribose 5-phosphate + D-Glyceraldehyde 3-phosphate + L-Glutamine <=> Pyridoxal phosphate. D-Ribose 5-phosphate + D-Glyceraldehyde 3-phosphate + L-Glutamine <=> Pyridoxal phosphate + L-Glutamate + 3 H2O + Orthophosphate (R10089, EC 4.3.3.6). Catalysed by pyridoxal 5'-phosphate synthase pdxS subunit: A3L09_08945; pyridoxal 5'-phosphate synthase pdxT subunit: A3L09_08940.
  3-Oxostearoyl-[acp] <=> (3R)-3-Hydroxyoctadecanoyl-[acyl-carrier protein]. 3-Oxostearoyl-[acp] + NADPH + H+ <=> (3R)-3-Hydroxyoctadecanoyl-[acyl-carrier protein] + NADP+ (R07763, EC 1.1.1.100). Catalysed by 3-oxoacyl-[acyl-carrier protein] reductase: A3L09_06280, A3L09_06420.
  Octanoic acid <=> [Lipoyl-carrier protein E2]-N6-octanoyl-L-lysine. ATP + Octanoic acid + Lipoyl-carrier protein E2 <=> [Lipoyl-carrier protein E2]-N6-octanoyl-L-lysine + AMP + Diphosphate (R12429, EC 6.3.1.20). Catalysed by lipoate---protein ligase: A3L09_07700, A3L09_10530.
  3-Oxopropanoate <=> beta-Alanine. beta-Alanine + 2-Oxoglutarate <=> 3-Oxopropanoate + L-Glutamate (R00908, EC 2.6.1.19). Catalysed by 4-aminobutyrate aminotransferase: A3L09_01030, A3L09_07790.

This pathway is Metabolic pathways - Thermococcus profundus.
KEGG pathway tprf01100
